D-Arginine and D-ornithine metabolism in Cutibacterium acnes SK137
Subsystem of 553199.9 (emmamglass/Bacterial_Pathogens_GENRE_Database), a genome-scale metabolic model of Cutibacterium acnes SK137. It holds 4 reactions and 4 genes.
The model file names no subsystems; reactions are grouped by the subsystem or pathway that their identifiers have in BiGG, VMH, KEGG or MetaCyc, so a group may be only a fragment of its pathway.
Identifiers like pac:PPA2282 are KEGG genes, often of other species, which seem to stand in for this genome's matching genes.

1. Ornithine Racemase (rxn00472_c), EC 5.1.1.10, 5.1.1.12, 5.1.1.9
   Ornithine <-> D-Ornithine  (cytosol)
   Genes: pac:PPA2282

2. D-Ornithine 4,5-aminomutase (rxn01780_c), EC 5.4.3.5
   D-Ornithine <-> 2,4-Diaminopentanoate  (cytosol)
   Genes: pac:PPA2279 or pak:HMPREF0675_5357

3. D-Threo-2,4-Diaminopentanoate:Nadp+ Oxidoreductase(Deaminating) (rxn02931_c), EC 1.4.1.12
   H2O + NADP + 2,4-Diaminopentanoate <-> 2-Amino-4-oxopentanoate + NADPH + NH3 + H+  (cytosol)
   Genes: pak:HMPREF0675_5353

4. D-threo-2,4-diaminopentanoate:NAD+ oxidoreductase (deaminating) (rxn02930_c), EC 1.4.1.12
   H2O + NAD + 2,4-Diaminopentanoate <-> NADH + NH3 + H+ + 2-Amino-4-oxopentanoate  (cytosol)
   Genes: pak:HMPREF0675_5353

Genes: pac:PPA2279, pak:HMPREF0675_5357, pac:PPA2282, pak:HMPREF0675_5353